Lactobacillus brevis strain JK09 (Tjmoutinho/Lactobacillus): genome-scale metabolic model of Levilactobacillus brevis
File 1580.133.xml in the GitHub repository Tjmoutinho/Lactobacillus.

The model has 1083 reactions, 1148 metabolites and 558 genes. Metabolites by compartment: cytosol 1048, extracellular 100.
The model file names no subsystems; reactions are grouped by the subsystem or pathway that their identifiers have in BiGG, VMH, KEGG or MetaCyc, so a group may be only a fragment of its pathway.

Subsystems (reactions, genes):
- Reactions with no subsystem: 298, 222
- Transport: 104, 98
- Exchange and demand reactions: 101, 0
- Purine metabolism: 56, 36
- Pyrimidine metabolism: 49, 36
- Glycolysis / Gluconeogenesis: 22, 34
- Fatty acid biosynthesis: 18, 4
- Porphyrin and chlorophyll metabolism: 18, 4
- Arginine and proline metabolism: 17, 19
- Pentose phosphate pathway: 16, 25
- Pentose and glucuronate interconversions: 15, 26
- Amino sugar and nucleotide sugar metabolism: 14, 14
- Fatty acid elongation: 13, 2
- Galactose metabolism: 13, 8
- Glycine, serine and threonine metabolism: 12, 12
- Nicotinate and nicotinamide metabolism: 12, 9
- Alanine, aspartate and glutamate metabolism: 11, 14
- Pantothenate and CoA biosynthesis: 10, 5
- Starch and sucrose metabolism: 9, 14
- Terpenoid backbone biosynthesis: 9, 9
- Glycerophospholipid metabolism: 9, 9
- Pyruvate metabolism: 9, 11
- Ubiquinone and other terpenoid-quinone biosynthesis: 9, 5
- Primary bile acid biosynthesis: 8, 6
- Riboflavin metabolism: 8, 6
- Propanoate metabolism: 8, 12
- One carbon pool by folate: 8, 5
- Peptidoglycan biosynthesis: 7, 4
- Lysine biosynthesis: 7, 4
- Thiamine metabolism: 7, 8
- Naphthalene degradation: 7, 5
- Cysteine and methionine metabolism: 6, 6
- Anthocyanin biosynthesis: 6, 1
- Glyoxylate and dicarboxylate metabolism: 6, 7
- Glutathione metabolism: 5, 6
- Vitamin B6 metabolism: 5, 2
- Glycerolipid metabolism: 5, 9
- Fructose and mannose metabolism: 5, 5
- Sphingolipid metabolism: 4, 4
- Benzoate degradation: 4, 4
- Streptomycin biosynthesis: 4, 5
- Atrazine degradation: 4, 3
- Geraniol degradation: 4, 2
- Valine, leucine and isoleucine degradation: 4, 2
- Retinol metabolism: 4, 5
- Histidine metabolism: 4, 4
- alpha-Linolenic acid metabolism: 3, 1
- beta-Alanine metabolism: 3, 4
- Taurine and hypotaurine metabolism: 3, 4
- Fatty Acid Degradation: 3, 6
- Butanoate metabolism: 3, 2
- Drug metabolism - cytochrome P450: 3, 4
- D-Glutamine and D-glutamate metabolism: 3, 3
- Limonene and pinene degradation: 2, 1
- Methane metabolism: 2, 4
- Ascorbate and aldarate metabolism: 2, 2
- Inositol phosphate metabolism: 2, 1
- Phenylalanine metabolism: 2, 2
- Steroid biosynthesis: 2, 1
- Arachidonic acid metabolism: 2, 1
- Ether lipid metabolism: 2, 1
- Polycyclic aromatic hydrocarbon degradation: 2, 1
- Lysine degradation: 2, 1
- Chloroalkane and chloroalkene degradation: 2, 4
- sophoraflavanone G biosynthesis: 2, 2
- Tryptophan metabolism: 2, 1
- Carbon fixation in photosynthetic organisms: 2, 3
- D-Alanine metabolism: 2, 2
- Carotenoid biosynthesis: 2, 2
- Glycosphingolipid biosynthesis - ganglio series: 2, 2
- Tyrosine metabolism: 2, 5
- Folate biosynthesis: 2, 1
- superpathway of chorismate metabolism: 2, 0
- Biosynthesis of siderophore group nonribosomal peptides: 1, 1
- S-adenosyl-L-methionine cycle I: 1, 1
- superpathway of (Kdo)2-lipid A biosynthesis: 1, 2
- (aminomethyl)phosphonate degradation: 1, 1
- Phosphonate and phosphinate metabolism: 1, 1
- 2-deoxy-D-glucose 6-phosphate degradation: 1, 2
- pyruvate fermentation to opines: 1, 1
- L-proline biosynthesis II (from arginine): 1, 3
- poly(ribitol phosphate) wall teichoic acid biosynthesis I (B. subtilis): 1, 1
- fructan biosynthesis: 1, 1
- glycerol degradation I: 1, 2
- citrate lyase activation: 1, 1
- Clavulanic acid biosynthesis: 1, 2
- acetyl-CoA fermentation to butanoate II: 1, 1
- Synthesis and degradation of ketone bodies: 1, 1
- Phenylalanine, tyrosine and tryptophan biosynthesis: 1, 1
- 1,3-propanediol biosynthesis (engineered): 1, 1
- Lipoic acid metabolism: 1, 3
- succinoglycan biosynthesis: 1, 1
- Selenocompound metabolism: 1, 2
- Flavone and flavonol biosynthesis: 1, 2
- rubber biosynthesis: 1, 1
- Nitrogen metabolism: 1, 1
- heterolactic fermentation: 1, 2
- ATP biosynthesis: 1, 5
- Citrate cycle (TCA cycle): 1, 1
- Lipopolysaccharide biosynthesis: 1, 1
- superpathway of methylglyoxal degradation: 1, 2
- aerobic respiration I (cytochrome c): 1, 1
- dibenzothiophene desulfurization: 1, 1
- lactose degradation II: 1, 1
- Toluene degradation: 1, 1
- Cyanoamino acid metabolism: 1, 1
- ophiobolin F biosynthesis: 1, 1
- Metabolism of xenobiotics by cytochrome P450: 1, 4
- L-lysine biosynthesis V: 1, 1
- Drug metabolism - other enzymes: 1, 1
- C5-Branched dibasic acid metabolism: 1, 1
- sedoheptulose bisphosphate bypass: 1, 2
- pentose phosphate pathway (oxidative branch) I: 1, 1
- Xylene degradation: 1, 1
- superpathway of pentose and pentitol degradation: 1, 1
- L-isoleucine degradation I: 1, 0
- Valine, leucine and isoleucine biosynthesis: 1, 0
- enterobacterial common antigen biosynthesis: 1, 0
- L-leucine degradation I: 1, 0
- Sulfur metabolism: 1, 0
- glycine betaine biosynthesis IV (from glycine): 1, 0

Biomass reaction GramPositiveBiomass auto biomass: 41.2914 ATP + 0.00793966 NAD + 0.00793966 NADP + 0.00793966 CoA + 0.00793966 FAD + 0.00793966 Pyridoxal phosphate + 0.00793966 S-Adenosyl-L-methionine + 0.261005 L-Glutamate + 0.00793966 Heme + 0.00793966 Mn2+ + 0.409331 Glycine + 0.00793966 Zn2+ + 0.267561 L-Alanine + 0.0424026 GTP + 0.323695 L-Lysine + 0.148326 L-Aspartate + 0.00793966 GSH + 0.00793966 Sulfate + 0.193398 L-Arginine + 0.0261242 CTP + 0.261005 L-Glutamine + 0.216753 L-Serine + 0.00793966 TPP + 0.00793966 Cu2+ + 0.113498 L-Methionine + 0.0282247 UTP + 0.00793966 Ca2+ + 0.0544956 L-Tryptophan + 0.176189 L-Phenylalanine + 41.257 H+ + 0.11104 L-Tyrosine + 0.056954 L-Cysteine + 0.00793966 Tetrahydrofolate + 0.00793966 Cl- + 0.34746 L-Leucine + 0.0146332 dATP + 0.00793966 Putrescine + 0.0819482 L-Histidine + 0.161028 L-Proline + 0.148326 L-Asparagine + 0.00793966 Co2+ + 0.307716 L-Valine + 0.186842 L-Threonine + 0.00793966 Calomide + 0.00793966 10-Formyltetrahydrofolate + 0.00793966 K+ + 0.00793966 Riboflavin + 0.0122414 dGTP + 0.00793966 Mg + 0.00793966 Spermidine + 0.270429 L-Isoleucine + 0.00793966 5-Methyltetrahydrofolate + 0.0122414 dCTP + 0.0146332 TTP + 0.00793966 Siroheme + 0.00180606 Bactoprenyl diphosphate + 0.00793966 Fe2+ + 0.00793966 fe3 + 0.00180606 tcam + 0.00793966 ACP + 0.00793966 2-Demethylmenaquinone 8 + 0.00793966 Menaquinone 8 + 0.00858713 phosphatidylethanolamine dioctadecanoyl + 0.00858713 Phosphatidylglycerol dioctadecanoyl + 0.00793966 Ubiquinone-8 + 0.00180606 Peptidoglycan polymer (n subunits) + 0.00180606 glycerol teichoic acid (n=45), linked, unsubstituted + 0.00180606 glycerol teichoic acid (n=45), linked, D-ala substituted + 0.00180606 glycerol teichoic acid (n=45), linked, glucose substituted + 0.00858713 Diisoheptadecanoylphosphatidylethanolamine + 0.00858713 Dianteisoheptadecanoylphosphatidylethanolamine + 0.00858713 Diisoheptadecanoylphosphatidylglycerol + 0.00858713 Dianteisoheptadecanoylphosphatidylglycerol + 0.00180606 Stearoyllipoteichoic acid (n=24), linked, unsubstituted + 0.00180606 Isoheptadecanoyllipoteichoic acid (n=24), linked, unsubstituted + 0.00180606 Anteisoheptadecanoyllipoteichoic acid (n=24), linked, unsubstituted + 0.00180606 Stearoyllipoteichoic acid (n=24), linked, glucose substituted + 0.00180606 Isoheptadecanoyllipoteichoic acid (n=24), linked, glucose substituted + 0.00180606 Anteisoheptadecanoyllipoteichoic acid (n=24), linked, glucose substituted + 0.00180606 Stearoyllipoteichoic acid (n=24), linked, N-acetyl-D-glucosamine + 0.00180606 Isoheptadecanoyllipoteichoic acid (n=24), linked, N-acetyl-D-glucosamine + 0.00180606 Anteisoheptadecanoyllipoteichoic acid (n=24), linked, N-acetyl-D-glucosamine + 0.00180606 Stearoyllipoteichoic acid (n=24), linked, D-alanine substituted + 0.00180606 Isoheptadecanoyllipoteichoic acid (n=24), linked, D-alanine substituted + 0.00180606 Anteisoheptadecanoyllipoteichoic acid (n=24), linked, D-alanine substituted + 0.00858713 Stearoylcardiolipin (B. subtilis) + 0.00858713 Isoheptadecanoylcardiolipin (B. subtilis) + 0.00858713 Anteisoheptadecanoylcardiolipin (B. subtilis) + Protein biosynthesis + DNA replication + RNA transcription => 45.354 H2O + 41.257 ADP + 41.2491 Phosphate + 0.184895 PPi + 0.00793966 Dimethylbenzimidazole + 0.00793966 Cobinamide + Biomass + 0.00793966 apo-ACP + 0.00722423 Peptidoglycan polymer (n-1 subunits)